One subsystem of 1392836.0 (lanl/friendlyNets), a genome-scale metabolic model of Lachnospiraceae bacterium TWA4: 10 reactions and 12 genes.
The model file names no subsystems; reactions are grouped by the subsystem or pathway that their identifiers have in BiGG, VMH, KEGG or MetaCyc, so a group may be only a fragment of its pathway.

- ATP + Glycerate → ADP + H+ + 2-Phospho-D-glycerate in the cytosol. ATP:(R)-glycerate 2-phosphotransferase (EC 2.7.1.-, 2.7.1.165, 2.7.1.31), encoded by KIR03579.1.
- 6-phospho-D-glucono-1-5-lactone + H2O → 6-Phospho-D-gluconate + H+ in the cytosol. 6-Phospho-D-glucono-1,5-lactone lactonohydrolase (EC 3.1.1.31), encoded by KIR01340.1.
- Sedoheptulose7-phosphate + Glyceraldehyde3-phosphate ⇌ D-fructose-6-phosphate + D-Erythrose4-phosphate in the cytosol. sedoheptulose-7-phosphate:D-glyceraldehyde-3-phosphate glyceronetransferase (EC 2.2.1.2), encoded by KIR02614.1 or KIR03951.1.
- deoxyribose-1-phosphate ⇌ deoxyribose-5-phosphate in the cytosol. 2-Deoxy-D-ribose 1-phosphate 1,5-phosphomutase (EC 5.4.2.7), encoded by KIR01978.1.
- Glyceraldehyde3-phosphate + Sedoheptulose7-phosphate ⇌ ribose-5-phosphate + D-Xylulose5-phosphate in the cytosol. Sedoheptulose-7-phosphate:D-glyceraldehyde-3-phosphate glycolaldehyde transferase (EC 2.2.1.1), encoded by KIR02846.1 or KIR02611.1 or KIR02845.1 or KIR02610.1.
- ribose-5-phosphate ⇌ D-Ribulose5-phosphate in the cytosol. D-ribose-5-phosphate aldose-ketose-isomerase (EC 5.3.1.6), encoded by KIR02338.1.
- D-Ribulose5-phosphate ⇌ D-Xylulose5-phosphate in the cytosol. D-Ribulose-5-phosphate 3-epimerase (EC 5.1.3.1), encoded by KIR02462.1.
- ATP + ribose-5-phosphate ⇌ AMP + H+ + PRPP in the cytosol. ATP:D-ribose-5-phosphate diphosphotransferase (EC 2.7.6.1), encoded by KIR03927.1.
- Ribose 1-phosphate ⇌ ribose-5-phosphate in the cytosol. D-Ribose 1,5-phosphomutase (EC 5.4.2.2, 5.4.2.7), encoded by KIR01978.1.
- Glyceraldehyde3-phosphate + Sedoheptulose7-phosphate → D-Erythrose4-phosphate + 6-O-phosphonato-beta-D-fructofuranose in the cytosol. TRANSALDOL-RXN (EC 2.2.1.2), no gene assigned.

Genes: KIR02338.1, KIR02462.1, KIR03579.1, KIR01340.1, KIR02614.1, KIR03951.1, KIR01978.1, KIR03927.1, KIR02846.1, KIR02611.1, KIR02845.1, KIR02610.1

Subsystem: Pentose phosphate pathway